One subsystem of Path2Models BMID000000141817, a genome-scale metabolic model of Orientia tsutsugamushi (strain Ikeda): 4 reactions and 3 genes.
The model assigns no subsystems; reactions are grouped by the KEGG pathway of their KEGG reaction, so a group may be only a fragment of its pathway. Arrows are two-way because the pipeline did not curate directions.

reaction | equation | compartment | EC | gene rule | PMID
Isocitrate:NADP+ oxidoreductase (decarboxylating) | CO(2) + 2-oxoglutarate + NADPH ⇌ NADP(+) + isocitrate(3-) | intracellular | 1.1.1.42 | OTT_1639 | -
RX:glutathione R-transferase | hexyl group + R-S-Glutathione ⇌ glutathione + RX | intracellular | 2.5.1.18 | OTT_1245 | -
L-cysteinylglycine dipeptidase | H2O + L-cysteinylglycine ⇌ glycine + L-cysteine zwitterion | intracellular | 3.4.11.1, 3.4.11.2, 3.4.11.23, 3.4.13.-, 3.4.13.18, 3.4.13.3 | OTT_0601 | -
R04951 | H2O + R-S-Cysteinylglycine ⇌ S-alkyl-L-cysteine + glycine | intracellular | 3.4.11.1, 3.4.11.2, 3.4.11.23, 3.4.13.- | OTT_0601 | -

Subsystem: Glutathione metabolism